One subsystem of M_xanthus_V5_efflux_P_E_coli_1-3 (BondonMickael/M_xanthus-E_coli-Predation), a genome-scale metabolic model of an organism or community that the file does not name: 97 reactions and 25 genes.
The model file names no subsystems; reactions are grouped by the subsystem or pathway that their identifiers have in BiGG, VMH, KEGG or MetaCyc, so a group may be only a fragment of its pathway.

reaction | equation | compartment | EC | gene rule | PMID
Lysophospholipase L1 (2-acylglycerophosphoethanolamine, n-C16:1) (periplasm) | 1-Acyl-sn-glycero-3-phosphoethanolamine hexadec-9-enoyl + H2O ⇌ Glycerophosphoethanolamine + H+ + hexadecenoate | cytosol | 3.1.1.5 | MXAN_4638 | -
Lysophospholipase L2 (2-acylglycerophosphoethanolamine, n-C12:0) | 2-Acyl-sn-glycero-3-phosphoethanolamine dodecanoyl + H2O ⇌ ddca + Glycerophosphoethanolamine + H+ | cytosol | 3.1.1.5 | MXAN_4638 | -
Lysophospholipase L2 (2-acylglycerophosphotidate, n-C12:0) | 2-dodecanoyl-sn-glycerol 3-phosphate + H2O ⇌ ddca + Glycerol-3-phosphate + 2 H+ | cytosol | 3.1.1.5 | MXAN_4638 | -
Lysophospholipase L1 (2-acylglycerophosphotidate, n-C12:0) (periplasm) | 1-dodecanoyl-sn-glycerol 3-phosphate + H2O ⇌ ddca + Glycerol-3-phosphate + H+ | cytosol | 3.1.1.5 | MXAN_4638 | -
Lysophospholipase L2 (2-acylglycerophosphoglycerol, n-C12:0) | 2-Acyl-sn-glycero-3-phosphoglycerol dodecanoyl + H2O ⇌ ddca + Glycerophosphoglycerol + H+ | cytosol | 3.1.1.5 | MXAN_4638 | -
Lysophospholipase L1 (2-acylglycerophosphoethanolamine, n-C12:0) (periplasm) | 1-Acyl-sn-glycero-3-phosphoethanolamine dodecanoyl + H2O ⇌ ddca + Glycerophosphoethanolamine + H+ | cytosol | 3.1.1.5 | MXAN_4638 | -
Lysophospholipase L1 (2-acylglycerophosphoglycerol, n-C12:0) (periplasm) | 1-Acyl-sn-glycero-3-phosphoglycerol dodecanoyl + H2O ⇌ ddca + Glycerophosphoglycerol + H+ | cytosol | 3.1.1.5 | MXAN_4638 | -
Glycerophosphodiester phosphodiesterase (Glycerophosphoglycerol) | Glycerophosphoglycerol + H2O → Glycerol-3-phosphate + Glycerol + H+ | cytosol | 3.1.4.46 | MXAN_2592 and MXAN_5810 | -
Lysophospholipase L2 (2-acylglycerophosphotidate, n-C18:1) | 2-octadec-11-enoyl-sn-glycerol 3-phosphate + H2O ⇌ Glycerol-3-phosphate + 2 H+ + octadecenoate | cytosol | 3.1.1.5 | MXAN_4638 | -
Lysophospholipase L1 (2-acylglycerophosphotidate, n-C18:1) (periplasm) | 1-octadec-11-enoyl-sn-glycerol 3-phosphate + H2O ⇌ Glycerol-3-phosphate + H+ + octadecenoate | cytosol | 3.1.1.5 | MXAN_4638 | -
sn-Glycerol-3-phosphate:NADP+ 2-oxidoreductase | Glycerol-3-phosphate + NADP ⇌ Glycerone-phosphate + H+ + NADPH | cytosol | 1.1.1.94 | MXAN_1354 | -
sn-Glycerol-3-phosphate:NAD+ 2-oxidoreductase | Glycerol-3-phosphate + NAD ⇌ Glycerone-phosphate + H+ + NADH | cytosol | 1.1.1.94, 1.1.1.8 | MXAN_1354 | -
Lysophospholipase L1 (2-acylglycerophosphotidate, n-C16:0) (periplasm) | 1-hexadecanoyl-sn-glycerol 3-phosphate + H2O ⇌ Glycerol-3-phosphate + H+ + Palmitate | cytosol | 3.1.1.5 | MXAN_4638 | -
glycerol-3-phosphate acyltransferase (C18:0) | Glycerol-3-phosphate + Octadecanoyl-ACP ⇌ 1-octadecanoyl-sn-glycerol 3-phosphate + ACP | cytosol | 2.3.1.15 | MXAN_3288 | -
Lysophospholipase L1 (2-acylglycerophosphotidate, n-C18:0) (periplasm) | 1-octadecanoyl-sn-glycerol 3-phosphate + H2O ⇌ Glycerol-3-phosphate + H+ + ocdca | cytosol | 3.1.1.5 | MXAN_4638 | -
Phosphatidylglycerol synthase (n-C16:0) | CDP-1,2-dihexadecanoylglycerol + Glycerol-3-phosphate ⇌ CMP + Phosphatidylglycerophosphate dihexadecanoyl | cytosol | 2.7.8.5 | MXAN_4626 | -
Phosphatidylglycerol synthase (n-C18:1) | CDP-1,2-dioctadec-11-enoylglycerol + Glycerol-3-phosphate ⇌ CMP + Phosphatidylglycerophosphate dioctadec-11-enoyl | cytosol | 2.7.8.5 | MXAN_4626 | -
Lysophospholipase L2 (2-acylglycerophosphotidate, n-C18:0) | 2-octadecanoyl-sn-glycerol 3-phosphate + H2O ⇌ Glycerol-3-phosphate + 2 H+ + ocdca | cytosol | 3.1.1.5 | MXAN_4638 | -
Lysophospholipase L2 (2-acylglycerophosphotidate, n-C16:1) | 2-hexadec-9-enoyl-sn-glycerol 3-phosphate + H2O ⇌ Glycerol-3-phosphate + 2 H+ + hexadecenoate | cytosol | 3.1.1.5 | MXAN_4638 | -
glycerol-3-phosphate acyltransferase (C12:0) | Dodecanoyl-ACP + Glycerol-3-phosphate → 1-dodecanoyl-sn-glycerol 3-phosphate + ACP | cytosol | 2.3.1.15 | MXAN_3949 and MXAN_3288 and MXAN_3894 and MXAN_6392 and MXAN_4769 and MXAN_6637 | -
Phosphatidylglycerol synthase (n-C18:0) | CDP-1,2-dioctadecanoylglycerol + Glycerol-3-phosphate ⇌ CMP + Phosphatidylglycerophosphate dioctadecanoyl | cytosol | 2.7.8.5 | MXAN_4626 | -
phosphatidylglycerol phosphate phosphatase (n-C18:0) | H2O + Phosphatidylglycerophosphate dioctadecanoyl → H+ + Phosphatidylglycerol dioctadecanoyl + Phosphate | cytosol | 3.1.3.27 | - | -
Lysophospholipase L2 (2-acylglycerophosphotidate, n-C16:0) | 2-hexadecanoyl-sn-glycerol 3-phosphate + H2O ⇌ Glycerol-3-phosphate + 2 H+ + Palmitate | cytosol | 3.1.1.5 | MXAN_4638 | -
glycerol-3-phosphate acyltransferase (C14:0) | Glycerol-3-phosphate + Myristoyl-ACP → 1-tetradecanoyl-sn-glycerol 3-phosphate + ACP | cytosol | 2.3.1.15 | MXAN_3288 | -
1-tetradecanoyl-sn-glycerol 3-phosphate O-acyltransferase (n-C14:0) | 1-tetradecanoyl-sn-glycerol 3-phosphate + Myristoyl-ACP → ACP + 1,2-ditetradecanoyl-sn-glycerol 3-phosphate | cytosol | 2.3.1.51 | MXAN_0955 and MXAN_3969 and MXAN_1946 and MXAN_3330 and MXAN_6017 and MXAN_0147 and MXAN_5578 | -
CDP-diacylglycerol synthetase (n-C14:0) | CTP + H+ + 1,2-ditetradecanoyl-sn-glycerol 3-phosphate → CDP-1,2-ditetradecanoylglycerol + PPi | cytosol | 2.7.7.41 | MXAN_2556 | -
Phosphatidylserine syntase (n-C14:0) | CDP-1,2-ditetradecanoylglycerol + L-Serine ⇌ CMP + 2 H+ + phosphatidylserine ditetradecanoyl | cytosol | 2.7.8.8 | MXAN_1437 and MXAN_2907 | -
Phosphatidylserine decarboxylase (n-C14:0) | 2 H+ + phosphatidylserine ditetradecanoyl → CO2 + phosphatidylethanolamine ditetradecanoyl | cytosol | 4.1.1.65 | MXAN_3724 | -
Phosphatidylglycerol synthase (n-C14:0) | CDP-1,2-ditetradecanoylglycerol + Glycerol-3-phosphate ⇌ CMP + Phosphatidylglycerophosphate ditetradecanoyl | cytosol | 2.7.8.5 | MXAN_4626 | -
Lysophospholipase L1 (2-acylglycerophosphotidate, n-C14:0) (periplasm) | 1-tetradecanoyl-sn-glycerol 3-phosphate + H2O ⇌ Glycerol-3-phosphate + H+ + Myristic acid | cytosol | 3.1.1.5 | MXAN_4638 | -
glycerol-3-phosphate acyltransferase (C18:1) | Glycerol-3-phosphate + Octadecenoyl-ACP → 1-octadec-11-enoyl-sn-glycerol 3-phosphate + ACP | cytosol | 2.3.1.15 | MXAN_3288 | -
1-octadec-7-enoyl-sn-glycerol 3-phosphate O-acyltransferase (n-C18:1) | 1-octadec-11-enoyl-sn-glycerol 3-phosphate + Octadecenoyl-ACP → ACP + 1,2-dioctadec-11-enoyl-sn-glycerol 3-phosphate | cytosol | 2.3.1.51 | MXAN_0955 and MXAN_3969 and MXAN_1946 and MXAN_3330 and MXAN_6017 and MXAN_0147 and MXAN_5578 | -
diacylglycerol kinase (n-C18:1) | 1,2-Diacyl-sn-glycerol dioctadec-11-enoyl + ATP ⇌ ADP + H+ + 1,2-dioctadec-11-enoyl-sn-glycerol 3-phosphate | cytosol | 2.7.1.107 | MXAN_2813 | -
CDP-diacylglycerol synthetase (n-C18:1) | CTP + H+ + 1,2-dioctadec-11-enoyl-sn-glycerol 3-phosphate → CDP-1,2-dioctadec-11-enoylglycerol + PPi | cytosol | 2.7.7.41 | MXAN_2556 | -
Phosphatidylserine syntase (n-C18:1) | CDP-1,2-dioctadec-11-enoylglycerol + L-Serine ⇌ CMP + 2 H+ + phosphatidylserine dioctadec-11-enoyl | cytosol | 2.7.8.8 | MXAN_1437 and MXAN_2907 | -
Phosphatidylserine decarboxylase (n-C18:1) | 2 H+ + phosphatidylserine dioctadec-11-enoyl → CO2 + phosphatidylethanolamine dioctadec-11-enoyl | cytosol | 4.1.1.65 | MXAN_3724 | -
Phosphatidylglycerol synthase (n-C14:1) | CDP-1,2-ditetradec-7-enoylglycerol + Glycerol-3-phosphate ⇌ CMP + Phosphatidylglycerophosphate ditetradec-7-enoyl | cytosol | 2.7.8.5 | MXAN_4626 | -
CTP:sn-glycerol-3-phosphate cytidylyltransferase | CTP + Glycerol-3-phosphate + H+ → CDPglycerol + PPi | cytosol | 2.7.7.39 | MXAN_6492 | -
Lysophospholipase L2 (2-acylglycerophosphotidate, n-C14:0) | 2-tetradecanoyl-sn-glycerol 3-phosphate + H2O ⇌ Glycerol-3-phosphate + 2 H+ + Myristic acid | cytosol | 3.1.1.5 | MXAN_4638 | -
Glycerophosphodiester phosphodiesterase (Glycerophosphoserine) | Glycerophosphoserine + H2O ⇌ Glycerol-3-phosphate + H+ + L-Serine | cytosol | 3.1.4.46 | MXAN_2592 and MXAN_5810 | -
glycerol-3-phosphate acyltransferase (C14:1) | Glycerol-3-phosphate + Tetradecenoyl-ACP → 1-tetradec-7-enoyl-sn-glycerol 3-phosphate + ACP | cytosol | 2.3.1.15 | MXAN_3288 or (MXAN_3949 and MXAN_3894 and MXAN_6392 and MXAN_4769 and MXAN_6637) | -
Lysophospholipase L1 (2-acylglycerophosphotidate, n-C14:1) (periplasm) | 1-tetradec-7-enoyl-sn-glycerol 3-phosphate + H2O → Glycerol-3-phosphate + H+ + tetradecenoate | cytosol | 3.1.1.5 | MXAN_4638 | -
glycerol-3-phosphate acyltransferase (C16:1) | Glycerol-3-phosphate + Hexadecenoyl-ACP → 1-hexadec-9-enoyl-sn-glycerol 3-phosphate + ACP | cytosol | 2.3.1.15 | MXAN_3288 | -
Lysophospholipase L1 (2-acylglycerophosphotidate, n-C16:1) (periplasm) | 1-hexadec-9-enoyl-sn-glycerol 3-phosphate + H2O ⇌ Glycerol-3-phosphate + H+ + hexadecenoate | cytosol | 3.1.1.5 | MXAN_4638 | -
glycerol-3-phosphate acyltransferase (C16:0) | Glycerol-3-phosphate + Palmitoyl-ACP → 1-hexadecanoyl-sn-glycerol 3-phosphate + ACP | cytosol | 2.3.1.15 | MXAN_3288 or (MXAN_3949 and MXAN_3894 and MXAN_6392 and MXAN_4769 and MXAN_6637) | -
Phosphatidylglycerol synthase (n-C12:0) | CDP-1,2-didodecanoylglycerol + Glycerol-3-phosphate ⇌ CMP + Phosphatidylglycerophosphate didodecanoyl | cytosol | 2.7.8.5 | MXAN_4626 | -
Phosphatidylglycerol synthase (n-C16:1) | CDP-1,2-dihexadec-9-enoylglycerol + Glycerol-3-phosphate ⇌ CMP + Phosphatidylglycerophosphate dihexadec-9-enoyl | cytosol | 2.7.8.5 | MXAN_4626 | -
Lysophospholipase L1 (2-acylglycerophosphoglycerol, n-C16:1) (periplasm) | 1-Acyl-sn-glycero-3-phosphoglycerol hexadec-9-enoyl + H2O ⇌ Glycerophosphoglycerol + H+ + hexadecenoate | cytosol | 3.1.1.5 | MXAN_4638 | -
Lysophospholipase L1 (2-acylglycerophosphoglycerol, n-C18:0) (periplasm) | 1-Acyl-sn-glycero-3-phosphoglycerol octadecanoyl + H2O ⇌ Glycerophosphoglycerol + H+ + ocdca | cytosol | 3.1.1.5 | MXAN_4638 | -
Lysophospholipase L2 (2-acylglycerophosphoglycerol, n-C18:0) | 2-Acyl-sn-glycero-3-phosphoglycerol octadecanoyl + H2O ⇌ Glycerophosphoglycerol + H+ + ocdca | cytosol | 3.1.1.5 | MXAN_4638 | -
Lysophospholipase L1 (2-acylglycerophosphoglycerol, n-C14:1) (periplasm) | 1-Acyl-sn-glycero-3-phosphoglycerol tetradec-7-enoyl + H2O ⇌ Glycerophosphoglycerol + H+ + tetradecenoate | cytosol | 3.1.1.5 | MXAN_4638 | -
Lysophospholipase L2 (2-acylglycerophosphoglycerol, n-C14:0) | 2-Acyl-sn-glycero-3-phosphoglycerol tetradecanoyl + H2O ⇌ Glycerophosphoglycerol + H+ + Myristic acid | cytosol | 3.1.1.5 | MXAN_4638 | -
Lysophospholipase L2 (2-acylglycerophosphoglycerol, n-C18:1) | 2-Acyl-sn-glycero-3-phosphoglycerol octadec-11-enoyl + H2O ⇌ Glycerophosphoglycerol + H+ + octadecenoate | cytosol | 3.1.1.5 | MXAN_4638 | -
Lysophospholipase L1 (2-acylglycerophosphoglycerol, n-C16:0) (periplasm) | 1-Acyl-sn-glycero-3-phosphoglycerol hexadecanoyl + H2O ⇌ Glycerophosphoglycerol + H+ + Palmitate | cytosol | 3.1.1.5 | MXAN_4638 | -
Lysophospholipase L2 (2-acylglycerophosphoglycerol, n-C16:0) | 2-Acyl-sn-glycero-3-phosphoglycerol hexadecanoyl + H2O ⇌ Glycerophosphoglycerol + H+ + Palmitate | cytosol | 3.1.1.5 | MXAN_4638 | -
Lysophospholipase L1 (2-acylglycerophosphoglycerol, n-C14:0) (periplasm) | 1-Acyl-sn-glycero-3-phosphoglycerol tetradecanoyl + H2O ⇌ Glycerophosphoglycerol + H+ + Myristic acid | cytosol | 3.1.1.5 | MXAN_4638 | -
Lysophospholipase L1 (2-acylglycerophosphoglycerol, n-C18:1) (periplasm) | 1-Acyl-sn-glycero-3-phosphoglycerol octadec-11-enoyl + H2O ⇌ Glycerophosphoglycerol + H+ + octadecenoate | cytosol | 3.1.1.5 | MXAN_4638 | -
Lysophospholipase L2 (2-acylglycerophosphoglycerol, n-C16:1) | 2-Acyl-sn-glycero-3-phosphoglycerol hexadec-9-enoyl + H2O ⇌ Glycerophosphoglycerol + H+ + hexadecenoate | cytosol | 3.1.1.5 | MXAN_4638 | -
Lysophospholipase L2 (2-acylglycerophosphoethanolamine, n-C16:1) | 2-Acyl-sn-glycero-3-phosphoethanolamine hexadec-9-enoyl + H2O ⇌ Glycerophosphoethanolamine + H+ + hexadecenoate | cytosol | 3.1.1.5 | MXAN_4638 | -
Lysophospholipase L1 (2-acylglycerophosphoethanolamine, n-C18:1) (periplasm) | 1-Acyl-sn-glycero-3-phosphoethanolamine + H2O ⇌ Glycerophosphoethanolamine + H+ + octadecenoate | cytosol | 3.1.1.5 | MXAN_4638 | -
Lysophospholipase L2 (2-acylglycerophosphoethanolamine, n-C16:0) | 2-Acyl-sn-glycero-3-phosphoethanolamine (n-C16:0) + H2O ⇌ Glycerophosphoethanolamine + H+ + Palmitate | cytosol | 3.1.1.5 | MXAN_4638 | -
Lysophospholipase L2 (2-acylglycerophosphoethanolamine, n-C18:1) | 2-Acyl-sn-glycero-3-phosphoethanolamine octadec-11-enoyl + H2O ⇌ Glycerophosphoethanolamine + H+ + octadecenoate | cytosol | 3.1.1.5 | MXAN_4638 | -
Lysophospholipase L2 (2-acylglycerophosphoethanolamine, n-C14:0) | 2-Acyl-sn-glycero-3-phosphoethanolamine tetradecanoyl + H2O ⇌ Glycerophosphoethanolamine + H+ + Myristic acid | cytosol | 3.1.1.5 | MXAN_4638 | -
Lysophospholipase L2 (2-acylglycerophosphoethanolamine, n-C18:0) | 2-Acyl-sn-glycero-3-phosphoethanolamine (n-C18:0) + H2O ⇌ Glycerophosphoethanolamine + H+ + ocdca | cytosol | 3.1.1.5 | MXAN_4638 | -
Lysophospholipase L1 (2-acylglycerophosphoethanolamine, n-C14:0) (periplasm) | 1-Acyl-sn-glycero-3-phosphoethanolamine tetradecanoyl + H2O ⇌ Glycerophosphoethanolamine + H+ + Myristic acid | cytosol | 3.1.1.5 | MXAN_4638 | -
sn-Glycero-3-phosphoethanolamine glycerophosphohydrolase | Glycerophosphoethanolamine + H2O → Aminoethanol + Glycerol-3-phosphate + H+ | cytosol | 3.1.4.46, 3.1.4.2 | MXAN_2592 and MXAN_5810 | -
Lysophospholipase L1 (2-acylglycerophosphoethanolamine, n-C16:0) (periplasm) | 1-Acyl-sn-glycero-3-phosphoethanolamine hexadecanoyl + H2O ⇌ Glycerophosphoethanolamine + H+ + Palmitate | cytosol | 3.1.1.5 | MXAN_4638 | -
Lysophospholipase L1 (2-acylglycerophosphoethanolamine, n-C14:1) (periplasm) | 1-Acyl-sn-glycero-3-phosphoethanolamine tetradec-7-enoyl + H2O ⇌ Glycerophosphoethanolamine + H+ + tetradecenoate | cytosol | 3.1.1.5 | MXAN_4638 | -
Phospholipase A1 (phosphatidate, n-C18:0) (periplasm) | H2O + 1,2-dioctadecanoyl-sn-glycerol 3-phosphate ⇌ 2-octadecanoyl-sn-glycerol 3-phosphate + ocdca | cytosol | 3.1.1.32 | - | -
Phosphatidylserine syntase (n-C16:1) | CDP-1,2-dihexadec-9-enoylglycerol + L-Serine ⇌ CMP + 2 H+ + phosphatidylserine dihexadec-9-enoyl | cytosol | 2.7.8.8 | MXAN_1437 and MXAN_2907 | -
Phosphatidylserine decarboxylase (n-C16:1) | 2 H+ + phosphatidylserine dihexadec-9-enoyl → CO2 + phosphatidylethanolamine dihexadec-9enoyl | cytosol | 4.1.1.65 | MXAN_3724 | -
Phosphatidylserine syntase (n-C18:0) | CDP-1,2-dioctadecanoylglycerol + L-Serine ⇌ CMP + 2 H+ + phosphatidylserine dioctadecanoyl | cytosol | 2.7.8.8 | MXAN_1437 and MXAN_2907 | -
Phosphatidylserine decarboxylase (n-C18:0) | 2 H+ + phosphatidylserine dioctadecanoyl → CO2 + phosphatidylethanolamine dioctadecanoyl | cytosol | 4.1.1.65 | MXAN_3724 | -
Phosphatidylserine syntase (n-C12:0) | CDP-1,2-didodecanoylglycerol + L-Serine ⇌ CMP + 2 H+ + phosphatidylserine didodecanoyl | cytosol | 2.7.8.8 | MXAN_1437 and MXAN_2907 | -
Phosphatidylserine decarboxylase (n-C12:0) | 2 H+ + phosphatidylserine didodecanoyl → CO2 + phosphatidylethanolamine didodecanoyl | cytosol | 4.1.1.65 | MXAN_3724 | -
Phosphatidylserine syntase (n-C14:1) | CDP-1,2-ditetradec-7-enoylglycerol + L-Serine ⇌ CMP + 2 H+ + phosphatidylserine ditetradec-7-enoyl | cytosol | 2.7.8.8 | MXAN_1437 and MXAN_2907 | -
Phosphatidylserine decarboxylase (n-C14:1) | 2 H+ + phosphatidylserine ditetradec-7-enoyl → CO2 + phosphatidylethanolamine ditetradec-7-enoyl | cytosol | 4.1.1.65 | MXAN_3724 | -
Phosphatidylserine syntase (n-C16:0) | CDP-1,2-dihexadecanoylglycerol + L-Serine ⇌ CMP + 2 H+ + phosphatidylserine dihexadecanoyl | cytosol | 2.7.8.8 | MXAN_1437 and MXAN_2907 | -
Phosphatidylserine decarboxylase (n-C16:0) | 2 H+ + phosphatidylserine dihexadecanoyl → CO2 + phosphatidylethanolamine dihexadecanoyl | cytosol | 4.1.1.65 | MXAN_3724 | -
apolipoprotein N-acyltransferase (phosphatidylethanolamine, periplasm) | applipoprotein + phosphatidylethanolamine dihexadecanoyl ⇌ 2-Acyl-sn-glycero-3-phosphoethanolamine (n-C16:0) + H+ + Lipoprotein | cytosol | - | MXAN_0136 or MXAN_0136 | -
apolipoprotein N-acyltransferase (phosphatidylglycerol, periplasm) | applipoprotein + Phosphatidylglycerol dihexadecanoyl ⇌ 2-Acyl-sn-glycero-3-phosphoglycerol hexadecanoyl + H+ + Lipoprotein | cytosol | - | MXAN_0136 or MXAN_0136 | -
diacylglycerol kinase (n-C14:1) | 1,2-Diacyl-sn-glycerol ditetradec-7-enoyl + ATP → ADP + H+ + 1,2-ditetradec-7-enoyl-sn-glycerol 3-phosphate | cytosol | 2.7.1.107 | MXAN_2813 | -
CDP-diacylglycerol synthetase (n-C14:1) | CTP + H+ + 1,2-ditetradec-7-enoyl-sn-glycerol 3-phosphate → CDP-1,2-ditetradec-7-enoylglycerol + PPi | cytosol | 2.7.7.41 | MXAN_2556 | -
sn-Glycero-3-phosphocholine glycerophosphohydrolase | Glycerophosphocholine + H2O → Choline + Glycerol-3-phosphate + H+ | cytosol | 3.1.4.46, 3.1.4.2 | MXAN_2592 and MXAN_5810 | -
diacylglycerol kinase (n-C16:0) | 1,2-Diacyl-sn-glycerol dihexadecanoyl + ATP → ADP + H+ + 1,2-dihexadecanoyl-sn-glycerol 3-phosphate | cytosol | 2.7.1.107 | MXAN_2813 | -
CDP-diacylglycerol synthetase (n-C16:0) | CTP + H+ + 1,2-dihexadecanoyl-sn-glycerol 3-phosphate → CDP-1,2-dihexadecanoylglycerol + PPi | cytosol | 2.7.7.41 | MXAN_2556 | -
Lysophospholipase L2 (2-acylglycerophosphoglycerol, n-C14:1) | 2-Acyl-sn-glycero-3-phosphoglycerol tetradec-7-enoyl + H2O → Glycerophosphoglycerol + H+ + tetradecenoate | cytosol | 3.1.1.5 | MXAN_4638 | -
diacylglycerol kinase (n-C18:0) | 1,2-Diacyl-sn-glycerol dioctadecanoyl + ATP → ADP + H+ + 1,2-dioctadecanoyl-sn-glycerol 3-phosphate | cytosol | 2.7.1.107 | MXAN_2813 | -
CDP-diacylglycerol synthetase (n-C18:0) | CTP + H+ + 1,2-dioctadecanoyl-sn-glycerol 3-phosphate → CDP-1,2-dioctadecanoylglycerol + PPi | cytosol | 2.7.7.41 | MXAN_2556 | -
Lysophospholipase L2 (2-acylglycerophosphoethanolamine, n-C14:1) | 2-Acyl-sn-glycero-3-phosphoethanolamine tetradec-7-enoyl + H2O → Glycerophosphoethanolamine + H+ + tetradecenoate | cytosol | 3.1.1.5 | MXAN_4638 | -
Lysophospholipase L1 (2-acylglycerophosphoethanolamine, n-C18:0) (periplasm) | L-2-Lysophosphatidylethanolamine + H2O → Glycerophosphoethanolamine + H+ + ocdca | cytosol | 3.1.1.5 | MXAN_4638 | -
Lysophospholipase L2 (2-acylglycerophosphotidate, n-C14:1) | 2-tetradec-7-enoyl-sn-glycerol 3-phosphate + H2O → Glycerol-3-phosphate + 2 H+ + tetradecenoate | cytosol | 3.1.1.5 | MXAN_4638 | -
diacylglycerol kinase (n-C12:0) | 1,2-Diacyl-sn-glycerol didodecanoyl + ATP → ADP + H+ + 1,2-didodecanoyl-sn-glycerol 3-phosphate | cytosol | 2.7.1.107 | MXAN_2813 | -
CDP-diacylglycerol synthetase (n-C12:0) | CTP + H+ + 1,2-didodecanoyl-sn-glycerol 3-phosphate → CDP-1,2-didodecanoylglycerol + PPi | cytosol | 2.7.7.41 | MXAN_2556 | -
diacylglycerol kinase (n-C14:0) | 1,2-Diacyl-sn-glycerol ditetradecanoyl + ATP → ADP + H+ + 1,2-ditetradecanoyl-sn-glycerol 3-phosphate | cytosol | 2.7.1.107 | MXAN_2813 | -
diacylglycerol kinase (n-C16:1) | 1,2-Diacyl-sn-glycerol dihexadec-9-enoyl + ATP → ADP + H+ + 1,2-dihexadec-9-enoyl-sn-glycerol 3-phosphate | cytosol | 2.7.1.107 | MXAN_2813 | -
CDP-diacylglycerol synthetase (n-C16:1) | CTP + H+ + 1,2-dihexadec-9-enoyl-sn-glycerol 3-phosphate → CDP-1,2-dihexadec-9-enoylglycerol + PPi | cytosol | 2.7.7.41 | MXAN_2556 | -

Subsystem: Glycerophospholipid metabolism